Pantothenate and CoA biosynthesis in Rubrobacter radiotolerans
Subsystem of KBase model GCF_000661895.1, a genome-scale metabolic model of Rubrobacter radiotolerans. It holds 11 reactions and 9 genes.
The model file names no subsystems; reactions are grouped by the subsystem or pathway that their identifiers have in BiGG, VMH, KEGG or MetaCyc, so a group may be only a fragment of its pathway.

1. CoA:apo-[acyl-carrier-protein] pantetheinephosphotransferase (rxn06023_c0), EC 2.7.8.-, 2.7.8.7
   CoA + apo-ACP <-> Adenosine 3-5-bisphosphate + ACP  (cytosol)
   Genes: RRADSPS_RS03365

2. ATP:pantothenate 4'-phosphotransferase (rxn12510_c0), EC 2.7.1.33
   ATP + PAN <-> ADP + H+ + 4-phosphopantothenate  (cytosol)
   Genes: RRADSPS_RS01605

3. (R)-4'-Phosphopantothenate:L-cysteine ligase (rxn09177_c0), EC 6.3.2.5
   CTP + L-Cysteine + 4-phosphopantothenate <-> PPi + CMP + 2 H+ + (R)-4'-Phosphopantothenoyl-L-cysteine  (cytosol)
   Genes: RRADSPS_RS00090 and RRADSPS_RS07415

4. N-[(R)-4'-Phosphopantothenoyl]-L-cysteine carboxy-lyase (rxn02341_c0), EC 4.1.1.36
   H+ + (R)-4'-Phosphopantothenoyl-L-cysteine -> CO2 + Phosphopantetheine  (cytosol)
   Genes: RRADSPS_RS00090 and RRADSPS_RS07415

5. ATP:pantetheine-4'-phosphate adenylyltransferase (rxn02175_c0), EC 2.7.7.3
   ATP + Phosphopantetheine <-> PPi + Dephospho-CoA  (cytosol)
   Genes: RRADSPS_RS06925

6. ATP:dephospho-CoA 3'-phosphotransferase (rxn00100_c0), EC 2.7.1.24
   ATP + Dephospho-CoA -> ADP + CoA + H+  (cytosol)
   Genes: RRADSPS_RS09085

7. (R)-4'-Phosphopantothenate:L-cysteine ligase (rxn12512_c0), EC 6.3.2.5, 6.3.2.51
   ATP + L-Cysteine + 4-phosphopantothenate -> PPi + AMP + 2 H+ + (R)-4'-Phosphopantothenoyl-L-cysteine  (cytosol)
   Genes: RRADSPS_RS00090 and RRADSPS_RS07415

8. (R)-Pantoate:NADP+ 2-oxidoreductase (rxn01790_c0), EC 1.1.1.169
   NADP + Pantoate <-> NADPH + H+ + 2-Dehydropantoate  (cytosol)
   Genes: RRADSPS_RS01100

9. 5,10-Methylenetetrahydrofolate:3-methyl-2-oxobutanoate hydroxymethyltransferase (rxn00912_c0), EC 2.1.2.11
   H2O + 3-Methyl-2-oxobutanoate + 5-10-Methylenetetrahydrofolate <-> Tetrahydrofolate + 2-Dehydropantoate  (cytosol)
   Genes: RRADSPS_RS02190

10. 2,3-Dihydroxy-3-methylbutanoate:NADP+ oxidoreductase (isomerizing) (rxn02186_c0), EC 1.1.1.86
   NADPH + H+ + ALCTT <-> NADP + 2,3-Dihydroxy-isovalerate  (cytosol)
   Genes: RRADSPS_RS01100

11. 2,3-Dihydroxy-3-methylbutanoate hydro-lyase (rxn00898_c0), EC 4.2.1.9
   2,3-Dihydroxy-isovalerate -> H2O + 3-Methyl-2-oxobutanoate  (cytosol)
   Genes: RRADSPS_RS06645